Cardiolipin Biosynthesis CL(18:1(9Z)/20:2(11Z,14Z)/20:5(5Z,8Z,11Z,14Z,17Z)/18:4(6Z,9Z,12Z,15Z)) (SMP0215287, PW216980)

Organism: Homo sapiens
Category: Metabolite Pathway / Metabolic

Reactions among these elements
1. Dihydroxyacetone phosphate + NADH => Glycerol 3-phosphate + NAD; catalyst: Glycerol-3-phosphate dehydrogenase [NAD(+)], cytoplasmic (GPD1)
2. Oleoyl-CoA + Glycerol 3-phosphate => Coenzyme A + LysoPA(18:1(9Z)/0:0); catalyst: Glycerol-3-phosphate acyltransferase (GPAM), glycerol-3-phosphate acyltransferase
3. LysoPA(18:1(9Z)/0:0) + Eicosadienoyl-CoA => Coenzyme A + PA(18:1(9Z)/20:2(11Z,14Z)); catalyst: 1-Acyl-sn-glycerol-3-phosphate acyltransferase epsilon

Proteins
Glycerol-3-phosphate dehydrogenase [NAD(+)], cytoplasmic (GPD1, P21695); 1-Acyl-sn-glycerol-3-phosphate acyltransferase epsilon (AGPAT5, Q9NUQ2); Phosphatidate cytidylyltransferase 2 (CDS2, O95674); CDP-diacylglycerol--glycerol-3-phosphate 3-phosphatidyltransferase, mitochondrial (PGS1, Q32NB8); Phosphatidylglycerophosphatase and protein-tyrosine phosphatase 1 (PTPMT1, Q8WUK0); Cardiolipin synthase (CRLS1, Q9UJA2); Glycerol-3-phosphate acyltransferase

Genes in the diagram
GPAM

Metabolites
Coenzyme A; Cytidine monophosphate; Cytidine triphosphate; Dihydroxyacetone phosphate; Eicosadienoyl-CoA; Glycerol 3-phosphate; Hydrogen Ion; LysoPA(18:1(9Z)/0:0); NAD; NADH; Oleoyl-CoA; PA(18:1(9Z)/20:2(11Z,14Z)); PG(16:0/16:0); Phosphate; Pyrophosphate; Water

Description
Cardiolipin (CL) is an important component of the inner mitochondrial membrane where it constitutes about 20% of the total lipid composition. It is essential for the optimal function of numerous enzymes that are involved in mitochondrial energy metabolism (Wikipedia). Cardiolipin biosynthesis occurs mainly in the mitochondria, but there also exists an alternative synthesis route for CDP-diacylglycerol that takes place in the endoplasmic reticulum. This second route may supplement this pathway. All membrane-localized enzymes are coloured dark green in the image. First, dihydroxyacetone phosphate (or glycerone phosphate) from glycolysis is used by the cytosolic enzyme glycerol-3-phosphate dehydrogenase [NAD(+)] to synthesize sn-glycerol 3-phosphate. Second, the mitochondrial outer membrane enzyme glycerol-3-phosphate acyltransferase esterifies an acyl-group to the sn-1 position of sn-glycerol 3-phosphate to form 1-acyl-sn-glycerol 3-phosphate (lysophosphatidic acid or LPA). Third, the enzyme 1-acyl-sn-glycerol-3-phosphate acyltransferase converts LPA into phosphatidic acid (PA or 1,2-diacyl-sn-glycerol 3-phosphate) by esterifying an acyl-group to the sn-2 position of the glycerol backbone. PA is then transferred to the inner mitochondrial membrane to continue cardiolipin synthesis. Fourth, magnesium-dependent phosphatidate cytidylyltransferase catalyzes the conversion of PA into CDP-diacylglycerol. Fifth, CDP-diacylglycerol--glycerol-3-phosphate 3-phosphatidyltransferase synthesizes phosphatidylglycerophosphate (PGP). Sixth, phosphatidylglycerophosphatase and protein-tyrosine phosphatase dephosphorylates PGP to form phosphatidylglycerol (PG). Last, cardiolipin synthase catalyzes the synthesis of cardiolipin by transferring a phosphatidyl group from a second CDP-diacylglycerol to PG. It requires a divalent metal cation cofactor.

References
PMID 16678169, PMID 21173190, PMID 22409430, PMID 16460752, PMID 24549054, PMID 7772607, PMID 14702039, PMID 17974005